Pathway: Biosynthesis of secondary metabolites - Xanthomonas citri subsp. citri 306 (part 1 of 3)
KEGG pathway xac01110
Organism: Xanthomonas citri subsp. citri 306 (Prokaryotes > Bacteria > other Gammaproteobacteria > Xanthomonas)
Projected from a reference pathway through KEGG orthologs, so not all of it need apply to this organism.
Class: Pathway map

[Valine/isoleucine biosynthesis, pyruvate => valine / 2-oxobutanoate => isoleucine (module M00019, complete in this genome)]
1. Pyruvate <=> (S)-2-Acetolactate. (S)-2-Acetolactate + CO2 <=> 2 Pyruvate (R00226, EC 2.2.1.6). Catalysed by acetolactate synthase I/II/III large subunit: ilvG (XAC3452); acetolactate synthase II small subunit: ilvM (XAC3453).
2. (S)-2-Acetolactate <=> 3-Hydroxy-3-methyl-2-oxobutanoic acid (R05071, EC 1.1.1.86). Catalysed by ketol-acid reductoisomerase: ilvC (XAC3451).
3. 3-Hydroxy-3-methyl-2-oxobutanoic acid <=> (R)-2,3-Dihydroxy-3-methylbutanoate. (R)-2,3-Dihydroxy-3-methylbutanoate + NADP+ <=> 3-Hydroxy-3-methyl-2-oxobutanoic acid + NADPH + H+ (R04440, EC 1.1.1.86). Catalysed by ketol-acid reductoisomerase: ilvC.
  Alternative to steps 2-3: (S)-2-Acetolactate => (R)-2,3-Dihydroxy-3-methylbutanoate. (R)-2,3-Dihydroxy-3-methylbutanoate + NADP+ <=> (S)-2-Acetolactate + NADPH + H+ (R04439, EC 1.1.1.86). Catalysed by ketol-acid reductoisomerase: ilvC.
4. (R)-2,3-Dihydroxy-3-methylbutanoate <=> 3-Methyl-2-oxobutanoic acid. (R)-2,3-Dihydroxy-3-methylbutanoate <=> 3-Methyl-2-oxobutanoic acid + H2O (R04441, EC 4.2.1.9). Catalysed by dihydroxy-acid dehydratase: ilvD (XAC0345).
5. 3-Methyl-2-oxobutanoic acid <=> L-Valine. L-Valine + 2-Oxoglutarate <=> 3-Methyl-2-oxobutanoic acid + L-Glutamate (R01214, EC 2.6.1.42). Catalysed by branched-chain amino acid aminotransferase: ilvE (XAC0927).
6. New starting compound: 2-Oxobutanoate <=> (S)-2-Aceto-2-hydroxybutanoate. Pyruvate + 2-Oxobutanoate <=> (S)-2-Aceto-2-hydroxybutanoate + CO2 (R08648, EC 2.2.1.6). Catalysed by acetolactate synthase I/II/III large subunit: ilvG; acetolactate synthase II small subunit: ilvM.
7. (S)-2-Aceto-2-hydroxybutanoate <=> (R)-3-Hydroxy-3-methyl-2-oxopentanoate (R05069, EC 1.1.1.86). Catalysed by ketol-acid reductoisomerase: ilvC.
8. (R)-3-Hydroxy-3-methyl-2-oxopentanoate <=> (R)-2,3-Dihydroxy-3-methylpentanoate. (R)-2,3-Dihydroxy-3-methylpentanoate + NADP+ <=> (R)-3-Hydroxy-3-methyl-2-oxopentanoate + NADPH + H+ (R05068, EC 1.1.1.86). Catalysed by ketol-acid reductoisomerase: ilvC.
9. (R)-2,3-Dihydroxy-3-methylpentanoate <=> (S)-3-Methyl-2-oxopentanoic acid. (R)-2,3-Dihydroxy-3-methylpentanoate <=> (S)-3-Methyl-2-oxopentanoic acid + H2O (R05070, EC 4.2.1.9). Catalysed by dihydroxy-acid dehydratase: ilvD.
10. (S)-3-Methyl-2-oxopentanoic acid <=> L-Isoleucine. L-Isoleucine + 2-Oxoglutarate <=> (S)-3-Methyl-2-oxopentanoic acid + L-Glutamate (R02199, EC 2.6.1.42). Catalysed by branched-chain amino acid aminotransferase: ilvE.

[Histidine biosynthesis, PRPP => histidine (module M00026, complete in this genome)]
1. 5-Phospho-alpha-D-ribose 1-diphosphate <=> 1-(5-Phospho-D-ribosyl)-ATP. 1-(5-Phospho-D-ribosyl)-ATP + Diphosphate <=> ATP + 5-Phospho-alpha-D-ribose 1-diphosphate (R01071, EC 2.4.2.17). Catalysed by ATP phosphoribosyltransferase: hisG (XAC1828).
2. 1-(5-Phospho-D-ribosyl)-ATP <=> Phosphoribosyl-AMP. 1-(5-Phospho-D-ribosyl)-ATP + H2O <=> Phosphoribosyl-AMP + Diphosphate (R04035, EC 3.6.1.31). Catalysed by phosphoribosyl-AMP cyclohydrolase / phosphoribosyl-ATP pyrophosphohydrolase: hisI (XAC1835).
3. Phosphoribosyl-AMP <=> 5-(5-Phospho-D-ribosylaminoformimino)-1-(5-phosphoribosyl)-imidazole-4-carboxamide. Phosphoribosyl-AMP + H2O <=> 5-(5-Phospho-D-ribosylaminoformimino)-1-(5-phosphoribosyl)-imidazole-4-carboxamide (R04037, EC 3.5.4.19). Catalysed by phosphoribosyl-AMP cyclohydrolase / phosphoribosyl-ATP pyrophosphohydrolase: hisI.
4. 5-(5-Phospho-D-ribosylaminoformimino)-1-(5-phosphoribosyl)-imidazole-4-carboxamide <=> N-(5'-Phospho-D-1'-ribulosylformimino)-5-amino-1-(5''-phospho-D-ribosyl)-4-imidazolecarboxamide (R04640, EC 5.3.1.16). Catalysed by phosphoribosylformimino-5-aminoimidazole carboxamide ribotide isomerase: hisA (XAC1833).
5. N-(5'-Phospho-D-1'-ribulosylformimino)-5-amino-1-(5''-phospho-D-ribosyl)-4-imidazolecarboxamide <=> D-erythro-1-(Imidazol-4-yl)glycerol 3-phosphate. N-(5'-Phospho-D-1'-ribulosylformimino)-5-amino-1-(5''-phospho-D-ribosyl)-4-imidazolecarboxamide + L-Glutamine <=> D-erythro-1-(Imidazol-4-yl)glycerol 3-phosphate + 1-(5'-Phosphoribosyl)-5-amino-4-imidazolecarboxamide + L-Glutamate (R04558, EC 4.3.2.10). Catalysed by imidazole glycerol-phosphate synthase subunit HisF: hisF (XAC1834); imidazole glycerol-phosphate synthase subunit HisH: hisH (XAC1832).
6. D-erythro-1-(Imidazol-4-yl)glycerol 3-phosphate <=> 3-(Imidazol-4-yl)-2-oxopropyl phosphate. D-erythro-1-(Imidazol-4-yl)glycerol 3-phosphate <=> 3-(Imidazol-4-yl)-2-oxopropyl phosphate + H2O (R03457, EC 4.2.1.19). Catalysed by imidazoleglycerol-phosphate dehydratase / histidinol-phosphatase: hisB (XAC1831).
7. 3-(Imidazol-4-yl)-2-oxopropyl phosphate <=> L-Histidinol phosphate. L-Histidinol phosphate + 2-Oxoglutarate <=> 3-(Imidazol-4-yl)-2-oxopropyl phosphate + L-Glutamate (R03243, EC 2.6.1.9). Catalysed by histidinol-phosphate aminotransferase: hisC (XAC1626), hisC (XAC1830), hisC (XAC3423).
8. L-Histidinol phosphate <=> L-Histidinol. L-Histidinol phosphate + H2O <=> L-Histidinol + Orthophosphate (R03013, EC 3.1.3.15). Catalysed by imidazoleglycerol-phosphate dehydratase / histidinol-phosphatase: hisB.
9. L-Histidinol <=> L-Histidinal. L-Histidinol + NAD+ <=> L-Histidinal + NADH + H+ (R03012, EC 1.1.1.23). Catalysed by histidinol dehydrogenase: hisD (XAC1829).
10. L-Histidinal <=> L-Histidine. L-Histidinal + H2O + NAD+ <=> L-Histidine + NADH + H+ (R01163, EC 1.1.1.23). Catalysed by histidinol dehydrogenase: hisD.

[Riboflavin biosynthesis, plants and bacteria, GTP => riboflavin/FMN/FAD (module M00125, complete in this genome)]
1. GTP <=> 2,5-Diamino-6-(5-phospho-D-ribosylamino)pyrimidin-4(3H)-one. GTP + 4 H2O <=> Formate + 2,5-Diamino-6-(5-phospho-D-ribosylamino)pyrimidin-4(3H)-one + 2 Orthophosphate (R00425, EC 3.5.4.25). Catalysed by GTP cyclohydrolase II: ribA (XAC3792); 3,4-dihydroxy 2-butanone 4-phosphate synthase / GTP cyclohydrolase II: ribA (XAC0749).
2. 2,5-Diamino-6-(5-phospho-D-ribosylamino)pyrimidin-4(3H)-one <=> 5-Amino-6-(5'-phosphoribosylamino)uracil. 2,5-Diamino-6-(5-phospho-D-ribosylamino)pyrimidin-4(3H)-one + H2O <=> 5-Amino-6-(5'-phosphoribosylamino)uracil + Ammonia (R03459, EC 3.5.4.26). Catalysed by diaminohydroxyphosphoribosylaminopyrimidine deaminase / 5-amino-6-(5-phosphoribosylamino)uracil reductase: ribD (XAC0746).
3. 5-Amino-6-(5'-phosphoribosylamino)uracil <=> 5-Amino-6-(5'-phospho-D-ribitylamino)uracil. 5-Amino-6-(5'-phospho-D-ribitylamino)uracil + NADP+ <=> 5-Amino-6-(5'-phosphoribosylamino)uracil + NADPH + H+ (R03458, EC 1.1.1.193). Catalysed by diaminohydroxyphosphoribosylaminopyrimidine deaminase / 5-amino-6-(5-phosphoribosylamino)uracil reductase: ribD.
4. 5-Amino-6-(5'-phospho-D-ribitylamino)uracil <=> 5-Amino-6-(1-D-ribitylamino)uracil. 5-Amino-6-(5'-phospho-D-ribitylamino)uracil + H2O <=> 5-Amino-6-(1-D-ribitylamino)uracil + Orthophosphate (R07280, EC 3.1.3.104). Catalysed by FMN hydrolase / 5-amino-6-(5-phospho-D-ribitylamino)uracil phosphatase: XAC3986.
5. New starting compound: D-Ribulose 5-phosphate <=> L-3,4-Dihydroxybutan-2-one 4-phosphate. D-Ribulose 5-phosphate <=> L-3,4-Dihydroxybutan-2-one 4-phosphate + Formate (R07281, EC 4.1.99.12). Catalysed by 3,4-dihydroxy 2-butanone 4-phosphate synthase / GTP cyclohydrolase II: ribA.
6. 5-Amino-6-(1-D-ribitylamino)uracil + L-3,4-Dihydroxybutan-2-one 4-phosphate <=> 6,7-Dimethyl-8-(D-ribityl)lumazine. 5-Amino-6-(1-D-ribitylamino)uracil + L-3,4-Dihydroxybutan-2-one 4-phosphate <=> 6,7-Dimethyl-8-(D-ribityl)lumazine + 2 H2O + Orthophosphate (R04457, EC 2.5.1.78). Catalysed by 6,7-dimethyl-8-ribityllumazine synthase: ribH (XAC0750).
7. 6,7-Dimethyl-8-(D-ribityl)lumazine <=> Riboflavin. 2 6,7-Dimethyl-8-(D-ribityl)lumazine <=> Riboflavin + 5-Amino-6-(1-D-ribitylamino)uracil (R00066, EC 2.5.1.9). Catalysed by riboflavin synthase: ribE (XAC0748).
8. Riboflavin <=> FMN. ATP + Riboflavin <=> ADP + FMN (R00549, EC 2.7.1.26). Catalysed by riboflavin kinase / FMN adenylyltransferase: ribF (XAC1253).
9. FMN <=> FAD. ATP + FMN <=> Diphosphate + FAD (R00161, EC 2.7.7.2). Catalysed by riboflavin kinase / FMN adenylyltransferase: ribF.

[Heme biosynthesis, plants and bacteria, glutamate => heme (module M00121, complete in this genome)]
1. L-Glutamate <=> L-Glutamyl-tRNA(Glu). tRNA(Glu) + L-Glutamate + ATP <=> L-Glutamyl-tRNA(Glu) + Diphosphate + AMP (R05578, EC 6.1.1.17). Catalysed by glutamyl-tRNA synthetase: gluS (XAC2847).
2. L-Glutamyl-tRNA(Glu) <=> (S)-4-Amino-5-oxopentanoate. L-Glutamyl-tRNA(Glu) + NADPH + H+ <=> (S)-4-Amino-5-oxopentanoate + tRNA(Glu) + NADP+ (R04109, EC 1.2.1.70). Catalysed by glutamyl-tRNA reductase: hemA (XAC0945).
3. (S)-4-Amino-5-oxopentanoate <=> 5-Aminolevulinate. 5-Aminolevulinate <=> (S)-4-Amino-5-oxopentanoate (R02272, EC 5.4.3.8). Catalysed by glutamate-1-semialdehyde 2,1-aminomutase: hemL (XAC3420), hemL (XAC4241), hemL (XAC4242).
4. 5-Aminolevulinate <=> Porphobilinogen. 2 5-Aminolevulinate <=> Porphobilinogen + 2 H2O (R00036, EC 4.2.1.24). Catalysed by porphobilinogen synthase: hemB (XAC4040).
5. Porphobilinogen <=> Hydroxymethylbilane. 4 Porphobilinogen + H2O <=> Hydroxymethylbilane + 4 Ammonia (R00084, EC 2.5.1.61). Catalysed by hydroxymethylbilane synthase: hemC (XAC0622).
6. Hydroxymethylbilane <=> Uroporphyrinogen III. Hydroxymethylbilane <=> Uroporphyrinogen III + H2O (R03165, EC 4.2.1.75). Catalysed by uroporphyrinogen-III synthase: hemD (XAC0216).
7. Uroporphyrinogen III <=> Coproporphyrinogen III. Uroporphyrinogen III <=> Coproporphyrinogen III + 4 CO2 (R03197, EC 4.1.1.37). Catalysed by uroporphyrinogen decarboxylase: hemE (XAC3013).
8. Coproporphyrinogen III <=> Protoporphyrinogen IX. Coproporphyrinogen III + Oxygen <=> Protoporphyrinogen IX + 2 CO2 + 2 H2O (R03220, EC 1.3.3.3). Catalysed by coproporphyrinogen III oxidase: hemF (XAC4109).
9. Protoporphyrinogen IX => Protoporphyrin. Protoporphyrinogen IX + 3 Acceptor <=> Protoporphyrin + 3 Reduced acceptor (R12605, EC 1.3.99.-). Catalysed by protoporphyrinogen IX oxidase: XAC1402.
10. Protoporphyrin <=> Heme. Protoporphyrin + Fe2+ <=> Heme + 2 H+ (R00310, EC 4.98.1.1). Catalysed by protoporphyrin/coproporphyrin ferrochelatase: hemH (XAC4220).

[Siroheme biosynthesis, glutamyl-tRNA => siroheme (module M00846, complete in this genome)]
1. L-Glutamyl-tRNA(Glu) <=> (S)-4-Amino-5-oxopentanoate. Reaction R04109 (hemA), as in step 2 of module M00121.
2. (S)-4-Amino-5-oxopentanoate <=> 5-Aminolevulinate. Reaction R02272 (hemL), as in step 3 of module M00121.
3. 5-Aminolevulinate <=> Porphobilinogen. Reaction R00036 (hemB), as in step 4 of module M00121.
4. Porphobilinogen <=> Hydroxymethylbilane. Reaction R00084 (hemC), as in step 5 of module M00121.
5. Hydroxymethylbilane <=> Uroporphyrinogen III. Reaction R03165 (hemD), as in step 6 of module M00121.
6. Uroporphyrinogen III <=> Precorrin 2. 2 S-Adenosyl-L-methionine + Uroporphyrinogen III <=> 2 S-Adenosyl-L-homocysteine + Precorrin 2 (R03194, EC 2.1.1.107). Catalysed by uroporphyrin-III C-methyltransferase / precorrin-2 dehydrogenase / sirohydrochlorin ferrochelatase: cysG (XAC3340); uroporphyrin-III C-methyltransferase: cysG (XAC2157); uroporphyrin-III C-methyltransferase: XAC0215.
7. Precorrin 2 <=> Sirohydrochlorin. Precorrin 2 + NAD+ <=> Sirohydrochlorin + NADH + H+ (R03947, EC 1.3.1.76). Catalysed by uroporphyrin-III C-methyltransferase / precorrin-2 dehydrogenase / sirohydrochlorin ferrochelatase: cysG; precorrin-2 dehydrogenase: cysG (XAC2159).
8. Sirohydrochlorin <=> Siroheme. Siroheme + 2 H+ <=> Fe2+ + Sirohydrochlorin (R02864, EC 4.99.1.4). Catalysed by uroporphyrin-III C-methyltransferase / precorrin-2 dehydrogenase / sirohydrochlorin ferrochelatase: cysG.

[Shikimate pathway, phosphoenolpyruvate + erythrose-4P => chorismate (module M00022, complete in this genome)]
1. Phosphoenolpyruvate + D-Erythrose 4-phosphate <=> 2-Dehydro-3-deoxy-D-arabino-heptonate 7-phosphate. Phosphoenolpyruvate + D-Erythrose 4-phosphate + H2O <=> 2-Dehydro-3-deoxy-D-arabino-heptonate 7-phosphate + Orthophosphate (R01826, EC 2.5.1.54). Catalysed by 3-deoxy-7-phosphoheptulonate synthase: aroG (XAC0545), dhs1 (XAC1000).
2. 2-Dehydro-3-deoxy-D-arabino-heptonate 7-phosphate <=> 3-Dehydroquinate. 2-Dehydro-3-deoxy-D-arabino-heptonate 7-phosphate <=> 3-Dehydroquinate + Orthophosphate (R03083, EC 4.2.3.4). Catalysed by 3-dehydroquinate synthase: aroB (XAC3011).
3. 3-Dehydroquinate <=> 3-Dehydroshikimate. 3-Dehydroquinate <=> 3-Dehydroshikimate + H2O (R03084, EC 4.2.1.10). Catalysed by 3-dehydroquinate dehydratase I: aroD (XAC4201); 3-dehydroquinate dehydratase II: aroQ (XAC0533).
4. 3-Dehydroshikimate <=> Shikimate. Shikimate + NADP+ <=> 3-Dehydroshikimate + NADPH + H+ (R02413, EC 1.1.1.25). Catalysed by shikimate dehydrogenase: aroE (XAC4034).
5. Shikimate <=> Shikimate 3-phosphate. ATP + Shikimate <=> ADP + Shikimate 3-phosphate (R02412, EC 2.7.1.71). Catalysed by shikimate kinase: aroK (XAC3010).
6. Shikimate 3-phosphate <=> 5-O-(1-Carboxyvinyl)-3-phosphoshikimate. Phosphoenolpyruvate + Shikimate 3-phosphate <=> Orthophosphate + 5-O-(1-Carboxyvinyl)-3-phosphoshikimate (R03460, EC 2.5.1.19). Catalysed by 3-phosphoshikimate 1-carboxyvinyltransferase: aroA (XAC1650).
7. 5-O-(1-Carboxyvinyl)-3-phosphoshikimate <=> Chorismate. 5-O-(1-Carboxyvinyl)-3-phosphoshikimate <=> Chorismate + Orthophosphate (R01714, EC 4.2.3.5). Catalysed by chorismate synthase: aroC (XAC2725).

[Tryptophan biosynthesis, chorismate => tryptophan (module M00023, complete in this genome)]
1. Chorismate <=> Anthranilate. Chorismate + Ammonia <=> Anthranilate + Pyruvate + H2O (R00985, EC 4.1.3.27). Catalysed by anthranilate synthase component I: trpE (XAC0476); anthranilate synthase component II: trpG (XAC0478). Alternatively: Chorismate + L-Glutamine <=> Anthranilate + Pyruvate + L-Glutamate (R00986, EC 4.1.3.27). Catalysed by anthranilate synthase component I: trpE; anthranilate synthase component II: trpG.
2. Anthranilate <=> N-(5-Phospho-D-ribosyl)anthranilate. N-(5-Phospho-D-ribosyl)anthranilate + Diphosphate <=> Anthranilate + 5-Phospho-alpha-D-ribose 1-diphosphate (R01073, EC 2.4.2.18). Catalysed by anthranilate phosphoribosyltransferase: trpD (XAC0480).
3. N-(5-Phospho-D-ribosyl)anthranilate <=> 1-(2-Carboxyphenylamino)-1-deoxy-D-ribulose 5-phosphate (R03509, EC 5.3.1.24). Catalysed by phosphoribosylanthranilate isomerase: trpF (XAC2719).
4. 1-(2-Carboxyphenylamino)-1-deoxy-D-ribulose 5-phosphate <=> Indoleglycerol phosphate. 1-(2-Carboxyphenylamino)-1-deoxy-D-ribulose 5-phosphate <=> Indoleglycerol phosphate + CO2 + H2O (R03508, EC 4.1.1.48). Catalysed by indole-3-glycerol phosphate synthase: trpC (XAC0481).
5. Indoleglycerol phosphate <=> L-Tryptophan. L-Serine + Indoleglycerol phosphate <=> L-Tryptophan + D-Glyceraldehyde 3-phosphate + H2O (R02722, EC 4.2.1.20). Catalysed by tryptophan synthase alpha chain: trpA (XAC2716); tryptophan synthase beta chain: trpB (XAC2717).

[Glyoxylate cycle (module M00012, complete in this genome)]
1. Acetyl-CoA + Oxaloacetate <=> Citrate. Citrate + CoA <=> Acetyl-CoA + H2O + Oxaloacetate (R00351, EC 2.3.3.1, 2.3.3.5). Catalysed by citrate synthase: gltA (XAC3388); 2-methylcitrate synthase: prpC (XAC1138).
2. Citrate <=> cis-Aconitate. Citrate <=> cis-Aconitate + H2O (R01325, EC 4.2.1.3). Catalysed by aconitate hydratase: rpfA (XAC1882); aconitate hydratase 2 / 2-methylisocitrate dehydratase: acnB (XAC1885).
3. cis-Aconitate <=> Isocitrate. Isocitrate <=> cis-Aconitate + H2O (R01900, EC 4.2.1.3). Catalysed by aconitate hydratase: rpfA; aconitate hydratase 2 / 2-methylisocitrate dehydratase: acnB.
4. Isocitrate <=> Glyoxylate. Isocitrate <=> Succinate + Glyoxylate (R00479, EC 4.1.3.1). Catalysed by isocitrate/methylisocitrate lyase: aceA (XAC0257).
5. Acetyl-CoA + Glyoxylate <=> (S)-Malate. (S)-Malate + CoA <=> Acetyl-CoA + H2O + Glyoxylate (R00472, EC 2.3.3.9). Catalysed by malate synthase: mls (XAC0256).
6. (S)-Malate <=> Oxaloacetate. (S)-Malate + NAD+ <=> Oxaloacetate + NADH + H+ (R00342, EC 1.1.1.37). Catalysed by malate dehydrogenase: mdh (XAC1006).

[Threonine biosynthesis, aspartate => homoserine => threonine (module M00018, complete in this genome)]
1. L-Aspartate <=> 4-Phospho-L-aspartate. ATP + L-Aspartate <=> ADP + 4-Phospho-L-aspartate (R00480, EC 2.7.2.4). Catalysed by bifunctional aspartokinase / homoserine dehydrogenase 1: metL (XAC1820); bifunctional diaminopimelate decarboxylase / aspartate kinase: lysA (XAC2911).
2. 4-Phospho-L-aspartate <=> L-Aspartate 4-semialdehyde. L-Aspartate 4-semialdehyde + Orthophosphate + NADP+ <=> 4-Phospho-L-aspartate + NADPH + H+ (R02291, EC 1.2.1.11). Catalysed by aspartate-semialdehyde dehydrogenase: asd (XAC2723).
3. L-Aspartate 4-semialdehyde <=> L-Homoserine. L-Homoserine + NAD+ <=> L-Aspartate 4-semialdehyde + NADH + H+ (R01773, EC 1.1.1.3). Catalysed by homoserine dehydrogenase: XAC3038; bifunctional aspartokinase / homoserine dehydrogenase 1: metL. Alternatively: L-Homoserine + NADP+ <=> L-Aspartate 4-semialdehyde + NADPH + H+ (R01775, EC 1.1.1.3). Catalysed by homoserine dehydrogenase: XAC3038; bifunctional aspartokinase / homoserine dehydrogenase 1: metL.
4. L-Homoserine <=> O-Phospho-L-homoserine. ATP + L-Homoserine <=> ADP + O-Phospho-L-homoserine (R01771, EC 2.7.1.39). Catalysed by homoserine kinase: thrB (XAC1821).
5. O-Phospho-L-homoserine <=> L-Threonine. O-Phospho-L-homoserine + H2O <=> L-Threonine + Orthophosphate (R01466, EC 4.2.3.1). Catalysed by threonine synthase: thrC (XAC1823).

[Pantothenate biosynthesis, valine/L-aspartate => pantothenate (module M00119, complete in this genome)]
1. L-Valine <=> 3-Methyl-2-oxobutanoic acid. Reaction R01214 (ilvE), as in step 5 of module M00019.
2. 3-Methyl-2-oxobutanoic acid <=> 2-Dehydropantoate. 5,10-Methylenetetrahydrofolate + 3-Methyl-2-oxobutanoic acid + H2O <=> Tetrahydrofolate + 2-Dehydropantoate (R01226, EC 2.1.2.11). Catalysed by 3-methyl-2-oxobutanoate hydroxymethyltransferase: panB (XAC1785).
3. 2-Dehydropantoate <=> (R)-Pantoate. (R)-Pantoate + NADP+ <=> 2-Dehydropantoate + NADPH + H+ (R02472, EC 1.1.1.169). Catalysed by 2-dehydropantoate 2-reductase: apbA (XAC4068).
4. New starting compound: L-Aspartate <=> beta-Alanine. L-Aspartate <=> beta-Alanine + CO2 (R00489, EC 4.1.1.11). Catalysed by aspartate 1-decarboxylase: panD (XAC1787).
5. (R)-Pantoate + beta-Alanine <=> Pantothenate. ATP + (R)-Pantoate + beta-Alanine <=> AMP + Diphosphate + Pantothenate (R02473, EC 6.3.2.1). Catalysed by pantoate--beta-alanine ligase: panC (XAC1786).

[Leucine biosynthesis, 2-oxoisovalerate => 2-oxoisocaproate (module M00432, complete in this genome)]
1. 3-Methyl-2-oxobutanoic acid + Acetyl-CoA <=> alpha-Isopropylmalate. alpha-Isopropylmalate + CoA <=> Acetyl-CoA + 3-Methyl-2-oxobutanoic acid + H2O (R01213, EC 2.3.3.13). Catalysed by 2-isopropylmalate synthase: leuA (XAC3455).
2. alpha-Isopropylmalate <=> (2R,3S)-3-Isopropylmalate. alpha-Isopropylmalate <=> 2-Isopropylmaleate + H2O (R03968, EC 4.2.1.33). Catalysed by 3-isopropylmalate/(R)-2-methylmalate dehydratase large subunit: leuC (XAC3458); 3-isopropylmalate/(R)-2-methylmalate dehydratase small subunit: leuD (XAC3457). Then: (2R,3S)-3-Isopropylmalate <=> 2-Isopropylmaleate + H2O (R04001, EC 4.2.1.33). Catalysed by 3-isopropylmalate/(R)-2-methylmalate dehydratase large subunit: leuC; 3-isopropylmalate/(R)-2-methylmalate dehydratase small subunit: leuD.
3. (2R,3S)-3-Isopropylmalate => 4-Methyl-2-oxopentanoate. (2R,3S)-3-Isopropylmalate + NAD+ <=> (2S)-2-Isopropyl-3-oxosuccinate + NADH + H+ (R04426, EC 1.1.1.85). Catalysed by 3-isopropylmalate dehydrogenase: leuB (XAC3456). Then: 4-Methyl-2-oxopentanoate + CO2 <=> (2S)-2-Isopropyl-3-oxosuccinate (R01652). Non-enzymatic.

[dTDP-L-Rha biosynthesis, Glc-1P => dTDP-L-Rha (module M00793, complete in this genome)]
1. D-Glucose 1-phosphate <=> dTDP-glucose. dTTP + D-Glucose 1-phosphate <=> Diphosphate + dTDP-glucose (R02328, EC 2.7.7.24). Catalysed by glucose-1-phosphate thymidylyltransferase: rmlA (XAC3584).
2. dTDP-glucose <=> dTDP-4-oxo-6-deoxy-D-glucose. dTDP-glucose <=> dTDP-4-oxo-6-deoxy-D-glucose + H2O (R06513, EC 4.2.1.46). Catalysed by dTDP-glucose 4,6-dehydratase: rmlB (XAC3585).
3. dTDP-4-oxo-6-deoxy-D-glucose <=> dTDP-4-dehydro-beta-L-rhamnose (R06514, EC 5.1.3.13). Catalysed by dTDP-4-dehydrorhamnose 3,5-epimerase: rmlC (XAC3583).
4. dTDP-4-dehydro-beta-L-rhamnose <=> dTDP-L-rhamnose. dTDP-L-rhamnose + NADP+ <=> dTDP-4-dehydro-beta-L-rhamnose + NADPH + H+ (R02777, EC 1.1.1.133). Catalysed by dTDP-4-dehydrorhamnose reductase: rmlD (XAC3582).

[Phenylalanine biosynthesis, chorismate => phenylpyruvate => phenylalanine (module M00024, complete in this genome)]
1. Chorismate <=> Prephenate (R01715, EC 5.4.99.5). Catalysed by chorismate mutase: pheA (XAC3647); chorismate mutase / prephenate dehydratase: pheA (XAC1649).
2. Prephenate <=> Phenylpyruvate. Prephenate <=> Phenylpyruvate + H2O + CO2 (R01373, EC 4.2.1.51, 4.2.1.91). Catalysed by cyclohexadienyl dehydratase: pheC (XAC0598); chorismate mutase / prephenate dehydratase: pheA.
3. Phenylpyruvate <=> L-Phenylalanine. L-Phenylalanine + 2-Oxoglutarate <=> Phenylpyruvate + L-Glutamate (R00694, EC 2.6.1.57, 2.6.1.9). Catalysed by histidinol-phosphate aminotransferase: hisC; aromatic-amino-acid transaminase: tyrB (XAC0125).

[C5 isoprenoid biosynthesis, non-mevalonate pathway (module M00096, partly present)]
1. D-Glyceraldehyde 3-phosphate + Pyruvate <=> 1-Deoxy-D-xylulose 5-phosphate. Pyruvate + D-Glyceraldehyde 3-phosphate <=> 1-Deoxy-D-xylulose 5-phosphate + CO2 (R05636, EC 2.2.1.7). Catalysed by 1-deoxy-D-xylulose-5-phosphate synthase: dxs (XAC2565).
2. 1-Deoxy-D-xylulose 5-phosphate <=> 2-C-Methyl-D-erythritol 4-phosphate. 2-C-Methyl-D-erythritol 4-phosphate + NADP+ <=> 1-Deoxy-D-xylulose 5-phosphate + NADPH + H+ (R05688, EC 1.1.1.267). Catalysed by 1-deoxy-D-xylulose-5-phosphate reductoisomerase: dxr (XAC1415).
3. 2-C-Methyl-D-erythritol 4-phosphate <=> 4-(Cytidine 5'-diphospho)-2-C-methyl-D-erythritol. 2-C-Methyl-D-erythritol 4-phosphate + CTP <=> 4-(Cytidine 5'-diphospho)-2-C-methyl-D-erythritol + Diphosphate (R05633, EC 2.7.7.60). Catalysed by 2-C-methyl-D-erythritol 4-phosphate cytidylyltransferase: ispD (XAC1721).
4. 4-(Cytidine 5'-diphospho)-2-C-methyl-D-erythritol <=> 2-Phospho-4-(cytidine 5'-diphospho)-2-C-methyl-D-erythritol. 4-(Cytidine 5'-diphospho)-2-C-methyl-D-erythritol + ATP <=> 2-Phospho-4-(cytidine 5'-diphospho)-2-C-methyl-D-erythritol + ADP (R05634, EC 2.7.1.148). Catalysed by 4-diphosphocytidyl-2-C-methyl-D-erythritol kinase: ipk (XAC0948).
5. 2-Phospho-4-(cytidine 5'-diphospho)-2-C-methyl-D-erythritol <=> 2-C-Methyl-D-erythritol 2,4-cyclodiphosphate. 2-Phospho-4-(cytidine 5'-diphospho)-2-C-methyl-D-erythritol <=> 2-C-Methyl-D-erythritol 2,4-cyclodiphosphate + CMP (R05637, EC 4.6.1.12). Catalysed by 2-C-methyl-D-erythritol 2,4-cyclodiphosphate synthase: ispF (XAC1722).
6. 2-C-Methyl-D-erythritol 2,4-cyclodiphosphate <=> 1-Hydroxy-2-methyl-2-butenyl 4-diphosphate. 2-C-Methyl-D-erythritol 2,4-cyclodiphosphate + 2 Reduced ferredoxin <=> 1-Hydroxy-2-methyl-2-butenyl 4-diphosphate + H2O + 2 Oxidized ferredoxin (R08689, EC 1.17.7.1). Catalysed by (E)-4-hydroxy-3-methylbut-2-enyl-diphosphate synthase: XAC1799. Alternatively: 1-Hydroxy-2-methyl-2-butenyl 4-diphosphate + H2O + Oxidized flavodoxin <=> 2-C-Methyl-D-erythritol 2,4-cyclodiphosphate + Reduced flavodoxin (R10859, EC 1.17.7.3). Catalysed by (E)-4-hydroxy-3-methylbut-2-enyl-diphosphate synthase: XAC1799.
7. 1-Hydroxy-2-methyl-2-butenyl 4-diphosphate <=> Isopentenyl diphosphate. 1-Hydroxy-2-methyl-2-butenyl 4-diphosphate + 2 Reduced ferredoxin + 2 H+ <=> Isopentenyl diphosphate + 2 Oxidized ferredoxin + H2O (R05884, EC 1.17.7.4). Catalysed by 4-hydroxy-3-methylbut-2-en-1-yl diphosphate reductase: lytB (XAC1256).
8. Isopentenyl diphosphate <=> Dimethylallyl diphosphate. Reaction R01123. No gene is listed for this step.

[Lysine biosynthesis, DAP aminotransferase pathway, aspartate => lysine (module M00527, partly present)]
1. L-Aspartate <=> 4-Phospho-L-aspartate. Reaction R00480 (metL, lysA), as in step 1 of module M00018.
2. 4-Phospho-L-aspartate <=> L-Aspartate 4-semialdehyde. Reaction R02291 (asd), as in step 2 of module M00018.
3. L-Aspartate 4-semialdehyde <=> (2S,4S)-4-Hydroxy-2,3,4,5-tetrahydrodipicolinate. L-Aspartate 4-semialdehyde + Pyruvate <=> (2S,4S)-4-Hydroxy-2,3,4,5-tetrahydrodipicolinate + H2O (R10147, EC 4.3.3.7). Catalysed by 4-hydroxy-tetrahydrodipicolinate synthase: dapA (XAC1760).
4. (2S,4S)-4-Hydroxy-2,3,4,5-tetrahydrodipicolinate <=> 2,3,4,5-Tetrahydrodipicolinate. 2,3,4,5-Tetrahydrodipicolinate + NAD+ + H2O <=> (2S,4S)-4-Hydroxy-2,3,4,5-tetrahydrodipicolinate + NADH + H+ (R04198, EC 1.17.1.8). Catalysed by 4-hydroxy-tetrahydrodipicolinate reductase: dapB (XAC1860). Alternatively: 2,3,4,5-Tetrahydrodipicolinate + NADP+ + H2O <=> (2S,4S)-4-Hydroxy-2,3,4,5-tetrahydrodipicolinate + NADPH + H+ (R04199, EC 1.17.1.8). Catalysed by 4-hydroxy-tetrahydrodipicolinate reductase: dapB.
5. 2,3,4,5-Tetrahydrodipicolinate <=> LL-2,6-Diaminoheptanedioate. Reaction R07613. No gene is listed for this step.
6. LL-2,6-Diaminoheptanedioate <=> meso-2,6-Diaminoheptanedioate (R02735, EC 5.1.1.7). Catalysed by diaminopimelate epimerase: dapF (XAC0634).
7. meso-2,6-Diaminoheptanedioate <=> L-Lysine. meso-2,6-Diaminoheptanedioate <=> L-Lysine + CO2 (R00451, EC 4.1.1.20). Catalysed by diaminopimelate decarboxylase: lysA (XAC3181); bifunctional diaminopimelate decarboxylase / aspartate kinase: lysA.

[Ubiquinone biosynthesis, prokaryotes, chorismate (+ polyprenyl-PP) => ubiquinol (module M00117, partly present)]
1. Chorismate <=> 4-Hydroxybenzoate. 4-Hydroxybenzoate + Pyruvate <=> Chorismate (R01302, EC 4.1.3.40). Catalysed by chorismate lyase / 3-hydroxybenzoate synthase: rapK (XAC4103).
2. 4-Hydroxybenzoate + all-trans-Polyprenyl diphosphate <=> 4-Hydroxy-3-polyprenylbenzoate. all-trans-Polyprenyl diphosphate + 4-Hydroxybenzoate <=> 4-Hydroxy-3-polyprenylbenzoate + Diphosphate (R05000, EC 2.5.1.39). Catalysed by 4-hydroxybenzoate polyprenyltransferase: ubiA (XAC0390).
3. 4-Hydroxy-3-polyprenylbenzoate <=> 2-Polyprenylphenol. Reaction R04985. No gene is listed for this step.
4. 2-Polyprenylphenol <=> 2-Polyprenyl-6-hydroxyphenol. Reaction R08768. No gene is listed for this step.
